Cardiolipin Biosynthesis CL(18:3(6Z,9Z,12Z)/20:0/20:3(5Z,8Z,11Z)/20:3(5Z,8Z,11Z)) (SMP0086458, PW087477)

Organism: Caenorhabditis elegans
Category: Metabolic

Description
Cardiolipin (CL) is an important component of the inner mitochondrial membrane where it constitutes about 20% of the total lipid composition. It is essential for the optimal function of numerous enzymes that are involved in mitochondrial energy metabolism (Wikipedia). Cardiolipin biosynthesis occurs mainly in the mitochondria, but there also exists an alternative synthesis route for CDP-diacylglycerol that takes place in the endoplasmic reticulum. This second route may supplement this pathway. All membrane-localized enzymes are coloured dark green in the image. First, dihydroxyacetone phosphate (or glycerone phosphate) from glycolysis is used by the cytosolic enzyme glycerol-3-phosphate dehydrogenase [NAD(+)] to synthesize sn-glycerol 3-phosphate. Second, the mitochondrial outer membrane enzyme glycerol-3-phosphate acyltransferase esterifies an acyl-group to the sn-1 position of sn-glycerol 3-phosphate to form 1-acyl-sn-glycerol 3-phosphate (lysophosphatidic acid or LPA). Third, the enzyme 1-acyl-sn-glycerol-3-phosphate acyltransferase converts LPA into phosphatidic acid (PA or 1,2-diacyl-sn-glycerol 3-phosphate) by esterifying an acyl-group to the sn-2 position of the glycerol backbone. PA is then transferred to the inner mitochondrial membrane to continue cardiolipin synthesis. Fourth, magnesium-dependent phosphatidate cytidylyltransferase catalyzes the conversion of PA into CDP-diacylglycerol. Fifth, CDP-diacylglycerol--glycerol-3-phosphate 3-phosphatidyltransferase synthesizes phosphatidylglycerophosphate (PGP). Sixth, phosphatidylglycerophosphatase and protein-tyrosine phosphatase dephosphorylates PGP to form phosphatidylglycerol (PG). Last, cardiolipin synthase catalyzes the synthesis of cardiolipin by transferring a phosphatidyl group from a second CDP-diacylglycerol to PG.

Proteins
Probable glycerol-3-phosphate dehydrogenase 2 (gpdh-2, P34517); Probable cardiolipin synthase (CMP-forming) (crls-1, O01916); Uncharacterized protein (F13D11.3, Q19388); CDP-diacylglycerol--glycerol-3-phosphate 3-phosphatidyltransferase (pgs-1, Q9BL79); Phosphatidate cytidylyltransferase (cdgs-1, P53439); Putative 1-acyl-sn-glycerol-3-phosphate acyltransferase acl-1 (acl-1, Q93841); Probable glycerol-3-phosphate acyltransferase, mitochondrial (acl-6, Q22949)

Metabolites
CDP-DG(18:3(6Z,9Z,12Z)/20:0); CDP-DG(20:3(5Z,8Z,11Z)/20:3(5Z,8Z,11Z)); CL(18:3(6Z,9Z,12Z)/20:0/20:3(5Z,8Z,11Z)/20:3(5Z,8Z,11Z)); Coenzyme A; Cytidine monophosphate; Cytidine triphosphate; Dihydroxyacetone phosphate; Eicosanoyl-CoA; Glycerol 3-phosphate; Hydrogen Ion; LPA(18:3(6Z,9Z,12Z)/0:0); NAD; NADH; PA(18:3(6Z,9Z,12Z)/20:0); PG(18:3(6Z,9Z,12Z)/20:0); PGP(18:3(6Z,9Z,12Z)/20:0); Phosphate; Pyrophosphate; Water; gamma-Linolenoyl-CoA

Reactions and transport
1. NADH + Dihydroxyacetone phosphate + Hydrogen Ion => NAD + Glycerol 3-phosphate; catalysed by Glycerol-3-phosphate dehydrogenase [NAD(+)], cytoplasmic (gpdh-2)
2. gamma-Linolenoyl-CoA + Glycerol 3-phosphate => Coenzyme A + LPA(18:3(6Z,9Z,12Z)/0:0); catalysed by Probable glycerol-3-phosphate acyltransferase, mitochondrial (acl-6)
3. Eicosanoyl-CoA + LPA(18:3(6Z,9Z,12Z)/0:0) => Coenzyme A + PA(18:3(6Z,9Z,12Z)/20:0); catalysed by Putative 1-acyl-sn-glycerol-3-phosphate acyltransferase acl-1 (acl-1)
4. Transport: PA(18:3(6Z,9Z,12Z)/20:0) [Mitochondrial Outer Membrane] => PA(18:3(6Z,9Z,12Z)/20:0) [Mitochondrial Inner Membrane]
5. Cytidine triphosphate + PA(18:3(6Z,9Z,12Z)/20:0) => CDP-DG(18:3(6Z,9Z,12Z)/20:0) + Pyrophosphate; catalysed by Phosphatidate cytidylyltransferase (cdgs-1); EC 2.7.7.41
6. CDP-DG(18:3(6Z,9Z,12Z)/20:0) + Glycerol 3-phosphate => Cytidine monophosphate + PGP(18:3(6Z,9Z,12Z)/20:0); catalysed by CDP-diacylglycerol--glycerol-3-phosphate 3-phosphatidyltransferase (pgs-1); EC 2.7.8.5
7. Water + PGP(18:3(6Z,9Z,12Z)/20:0) => Phosphate + PG(18:3(6Z,9Z,12Z)/20:0); catalysed by Uncharacterized protein (F13D11.3)
8. CDP-DG(20:3(5Z,8Z,11Z)/20:3(5Z,8Z,11Z)) + PG(18:3(6Z,9Z,12Z)/20:0) => CL(18:3(6Z,9Z,12Z)/20:0/20:3(5Z,8Z,11Z)/20:3(5Z,8Z,11Z)) + Cytidine monophosphate; catalysed by Probable cardiolipin synthase (CMP-forming) (crls-1)

Linked pathways
Glycolysis via Dihydroxyacetone phosphate